blankName (saracardoso/Metabolic_Models): Fatty acid desaturation (even-chain)
Organism: Homo sapiens
12 reactions and 6 genes.

reaction | equation | compartment | EC | gene rule | PMID
MAR02281 | H+ + myristoyl-CoA + NADPH + O2 => (9E)-tetradecenoyl-CoA + 2 H2O + NADP+ | cytosol | 1.14.19.1 | SCD or SCD5 | - Closed in the default model.
MAR02282 | H+ + myristoyl-CoA + NADPH + O2 => (7Z)-tetradecenoyl-CoA + 2 H2O + NADP+ | cytosol | 1.14.19.1 | SCD or SCD5 | -
MAR02284 | H+ + myristoyl-CoA + NADPH + O2 => 5-tetradecenoyl-CoA + 2 H2O + NADP+ | cytosol | 1.14.19.1 | SCD or SCD5 | - Closed in the default model.
MAR02286 | H+ + NADPH + O2 + palmitoyl-CoA => 2 H2O + NADP+ + palmitoleoyl-CoA | cytosol | 1.14.19.1 | SCD or SCD5 | - Closed in the default model.
MAR02287 | H+ + NADPH + O2 + palmitoyl-CoA => 7-hexadecenoyl-CoA + 2 H2O + NADP+ | cytosol | 1.14.19.1 | SCD or SCD5 | - Closed in the default model.
MAR02292 | H+ + NADPH + O2 + stearoyl-CoA => (13Z)-octadecenoyl-CoA + 2 H2O + NADP+ | cytosol | 1.14.19.1 | SCD or SCD5 | - Closed in the default model.
MAR02293 | H+ + NADPH + O2 + stearoyl-CoA => cis-vaccenoyl-CoA + 2 H2O + NADP+ | cytosol | 1.14.19.1 | SCD or SCD5 | - Closed in the default model.
MAR02294 | H+ + NADPH + O2 + stearoyl-CoA => 2 H2O + NADP+ + oleoyl-CoA | cytosol | 1.14.19.1 | SCD or SCD5 or FADS6 | - Closed in the default model.
MAR02359 | H+ + NADPH + O2 + oleoyl-CoA => (6Z,9Z)-octadecadienoyl-CoA + 2 H2O + NADP+ | cytosol | 1.14.19.- | FADS2 or FADS1 or FADS3 | -
MAR02295 | H+ + NADPH + O2 + stearoyl-CoA => (9E)-octadecenoyl-CoA + 2 H2O + NADP+ | cytosol | 1.14.19.1 | SCD or SCD5 | - Closed in the default model.
MAR02296 | H+ + NADPH + O2 + stearoyl-CoA => (7Z)-octadecenoyl-CoA + 2 H2O + NADP+ | cytosol | 1.14.19.1 | SCD or SCD5 | -
MAR02365 | (8Z,11Z)-eicosadienoyl-CoA + H+ + NADPH + O2 => (5Z,8Z,11Z)-eicosatrienoyl-CoA + 2 H2O + NADP+ | cytosol | 1.14.19.- | FADS2 or FADS1 or FADS3 | - Closed in the default model.

Genes: SCD, SCD5, FADS6, FADS2, FADS1, FADS3